Inorganic Ion Transport and Metabolism in Geobacillus thermoleovorans
Subsystem of KBase model GCF_001610955.1, a genome-scale metabolic model of Geobacillus thermoleovorans. It holds 7 reactions and 12 genes.
The model file names no subsystems; reactions are grouped by the subsystem or pathway that their identifiers have in BiGG, VMH, KEGG or MetaCyc, so a group may be only a fragment of its pathway.

- H+ [extracellular space] + Nitrite [extracellular space] <=> H+ [cytosol] + Nitrite [cytosol]. nitrite transport in via proton symport, reversible, encoded by GT3570_RS08870.
- H2O [cytosol] + ATP [cytosol] + Cd2+ [cytosol] => ADP [cytosol] + Phosphate [cytosol] + H+ [cytosol] + Cd2+ [extracellular space]. Cadmium-translocating P-type ATPase (EC 3.6.3.3, 3.6.3.46, 3.A.3.-.-), encoded by GT3570_RS04360 and GT3570_RS04280.
- H2O [cytosol] + ATP [cytosol] + Fe2+ [extracellular space] => ADP [cytosol] + Phosphate [cytosol] + H+ [cytosol] + Fe2+ [cytosol]. iron (II) transport via ABC system, encoded by GT3570_RS07140 and GT3570_RS07145.
- H2O [cytosol] + ATP [cytosol] + Phosphate [extracellular space] <=> ADP [cytosol] + 2 Phosphate [cytosol] + H+ [cytosol]. phosphate-transporting ATPase (EC 3.6.3.27, 3.A.1.7.-, 7.3.2.1), encoded by pstC and pstB and GT3570_RS11950 and pstA.
- H2O [cytosol] + ATP [cytosol] + Zn2+ [extracellular space] => ADP [cytosol] + Phosphate [cytosol] + Zn2+ [cytosol] + H+ [cytosol]. zinc transport via ABC system (EC 3.A.1.15.-, 7.2.2.s), encoded by GT3570_RS11990 and GT3570_RS14015 and GT3570_RS11985.
- H2O [cytosol] + ATP [cytosol] + fe3 [extracellular space] => ADP [cytosol] + Phosphate [cytosol] + H+ [cytosol] + fe3 [cytosol]. ATP phosphohydrolase (ferric-ion-transporting) (EC 3.6.3.30, 7.2.2.e), no gene assigned.
- H2O [cytosol] + ATP [cytosol] + Hg2+ [cytosol] => ADP [cytosol] + Phosphate [cytosol] + H+ [cytosol] + Hg2+ [extracellular space]. Mercury (Hg+2) ABC transporter, encoded by GT3570_RS04360 and GT3570_RS04280.

Genes: GT3570_RS08870, GT3570_RS04360, GT3570_RS04280, GT3570_RS07140, GT3570_RS07145, pstC, pstB, GT3570_RS11950, pstA, GT3570_RS11990, GT3570_RS14015, GT3570_RS11985